Valine, leucine, and isoleucine metabolism in Eggerthella lenta DSM 2243
Subsystem of EMBL GEMs Eggerthella lenta DSM 2243, a genome-scale metabolic model of Eggerthella lenta DSM 2243. It holds 14 reactions and 11 genes.
The model file names no subsystems; reactions are grouped by the subsystem or pathway that their identifiers have in BiGG, VMH, KEGG or MetaCyc, so a group may be only a fragment of its pathway.

reaction | equation | compartment | EC | gene rule | PMID
2-aceto-2-hydroxybutanoate synthase | 2-Oxobutanoate + H+ + Pyruvate -> (S)-2-Aceto-2-hydroxybutanoate + CO2 | cytosol | 2.2.1.6 | (ilvN [WP_009304310_1] and WP_015760822.1) or (LUA64_RS07435 [WP_009306992_1] and WP_015760822.1) | -
Ketol-acid reductoisomerase (2-Acetolactate) | (S)-2-Aceto-2-hydroxybutanoate + H+ + NADPH <-> (R)-2,3-Dihydroxy-3-methylpentanoate + NADP+ | cytosol | 1.1.1.86 | WP_015760821.1 | -
Dihydroxy-acid dehydratase (2,3-dihydroxy-3-methylpentanoate) | (R)-2,3-Dihydroxy-3-methylpentanoate -> (S)-3-Methyl-2-oxopentanoate + H2O | cytosol | 4.2.1.9 | WP_015760823.1 | -
Isoleucine transaminase | 2-Oxoglutarate + L-Isoleucine <-> (S)-3-Methyl-2-oxopentanoate + L-Glutamate | cytosol | 2.6.1.42 | LUA64_RS01830 [WP_015759951_1] | -
Leucine transaminase (irreversible) | 4-Methyl-2-oxopentanoate + L-Glutamate -> 2-Oxoglutarate + L-Leucine | cytosol | 2.6.1.67 | LUA64_RS01830 [WP_015759951_1] | -
Valine transaminase | 2-Oxoglutarate + L-Valine <-> 3-Methyl-2-oxobutanoate + L-Glutamate | cytosol | 2.6.1.6 | LUA64_RS01830 [WP_015759951_1] | -
2-isopropylmalate synthase | 3-Methyl-2-oxobutanoate + Acetyl-CoA + H2O -> 3-Carboxy-3-hydroxy-4-methylpentanoate + CoA + H+ | cytosol | 2.3.3.13 | WP_009304320.1 or cimA [WP_015759952_1] | -
2-isopropylmalate hydratase | 2-Isopropylmaleate + H2O <-> 3-Carboxy-3-hydroxy-4-methylpentanoate | cytosol | 4.2.1.33 | LUA64_RS02840 [WP_009306194_1] and leuC [WP_009607939_1] | -
Acetolactate synthase | H+ + 2 Pyruvate -> (S)-2-Acetolactate + CO2 | cytosol | 2.2.1.6 | (ilvN [WP_009304310_1] and WP_015760822.1) or (LUA64_RS07435 [WP_009306992_1] and WP_015760822.1) | -
Ketol-acid reductoisomerase (2,3-dihydroxy-3-methylbutanoate) | (R)-2,3-Dihydroxy-3-methylbutanoate + NADP+ <-> (S)-2-Acetolactate + H+ + NADPH | cytosol | 1.1.1.86 | WP_015760821.1 | -
Dihydroxy-acid dehydratase (2,3-dihydroxy-3-methylbutanoate) | (R)-2,3-Dihydroxy-3-methylbutanoate -> 3-Methyl-2-oxobutanoate + H2O | cytosol | 4.2.1.9 | WP_015760823.1 | -
3-isopropylmalate dehydrogenase | 3-Carboxy-2-hydroxy-4-methylpentanoate + NAD+ -> 3-Carboxy-4-methyl-2-oxopentanoate + H+ + NADH | cytosol | 1.1.1.85 | leuB [WP_009306195_1] | -
2-Oxo-4-methyl-3-carboxypentanoate decarboxylation | 3-Carboxy-4-methyl-2-oxopentanoate + H+ -> 4-Methyl-2-oxopentanoate + CO2 | cytosol | 1.1.1.85 | none (spontaneous) | -
3-isopropylmalate dehydratase | 3-Carboxy-2-hydroxy-4-methylpentanoate <-> 2-Isopropylmaleate + H2O | cytosol | 4.2.1.33 | LUA64_RS02840 [WP_009306194_1] and leuC [WP_009607939_1] | -

Genes: ilvN, WP_015760822.1, LUA64_RS07435, WP_015760823.1, LUA64_RS01830, leuB, LUA64_RS02840, leuC, WP_009304320.1, cimA, WP_015760821.1